A KEGG organism pathway
Organism: Streptococcus pneumoniae ATCC 700669 (serotype 23F ST81 lineage) (Prokaryotes > Bacteria > Bacilli > Streptococcus) (part 1 of 4)
Projected from a reference pathway through KEGG orthologs, so not all of it need apply to this organism.

Reaction sequence 1
(1) Acetyl-[acyl-carrier protein] + Malonyl-[acyl-carrier protein] <=> Acetoacetyl-[acp]. Acetyl-[acyl-carrier protein] + Malonyl-[acyl-carrier protein] <=> Acetoacetyl-[acp] + CO2 + Acyl-carrier protein (R04355, EC 2.3.1.179). Catalysed by 3-oxoacyl-[acyl-carrier-protein] synthase II: fabF (SPN23F03970).
(2) Acetoacetyl-[acp] <=> (3R)-3-Hydroxybutanoyl-[acyl-carrier protein]. (3R)-3-Hydroxybutanoyl-[acyl-carrier protein] + NADP+ <=> Acetoacetyl-[acp] + NADPH + H+ (R04533, EC 1.1.1.100). Catalysed by 3-oxoacyl-[acyl-carrier protein] reductase: fabG (SPN23F03960), SPN23F07200.
(3) (3R)-3-Hydroxybutanoyl-[acyl-carrier protein] <=> But-2-enoyl-[acyl-carrier protein]. (3R)-3-Hydroxybutanoyl-[acyl-carrier protein] <=> But-2-enoyl-[acyl-carrier protein] + H2O (R04428, EC 4.2.1.59). Catalysed by 3-hydroxyacyl-[acyl-carrier-protein] dehydratase: fabZ (SPN23F03990).
(4) But-2-enoyl-[acyl-carrier protein] <=> Butyryl-[acp]. Butyryl-[acp] + NAD+ <=> But-2-enoyl-[acyl-carrier protein] + NADH + H+ (R04429, EC 1.3.1.9). Catalysed by enoyl-[acyl-carrier protein] reductase II: fabK (SPN23F03940).
(5) Butyryl-[acp] + Malonyl-[acyl-carrier protein] <=> 3-Oxohexanoyl-[acp]. Butyryl-[acp] + Malonyl-[acyl-carrier protein] <=> 3-Oxohexanoyl-[acp] + CO2 + Acyl-carrier protein (R04952, EC 2.3.1.179). Catalysed by 3-oxoacyl-[acyl-carrier-protein] synthase II: fabF.
(6) 3-Oxohexanoyl-[acp] <=> (3R)-3-Hydroxyhexanoyl-[acyl-carrier protein]. (3R)-3-Hydroxyhexanoyl-[acyl-carrier protein] + NADP+ <=> 3-Oxohexanoyl-[acp] + NADPH + H+ (R04953, EC 1.1.1.100). Catalysed by 3-oxoacyl-[acyl-carrier protein] reductase: fabG, SPN23F07200.
(7) (3R)-3-Hydroxyhexanoyl-[acyl-carrier protein] <=> trans-Hex-2-enoyl-[acp]. (3R)-3-Hydroxyhexanoyl-[acyl-carrier protein] <=> trans-Hex-2-enoyl-[acp] + H2O (R04954, EC 4.2.1.59). Catalysed by 3-hydroxyacyl-[acyl-carrier-protein] dehydratase: fabZ.
(8) trans-Hex-2-enoyl-[acp] <=> Hexanoyl-[acp]. Hexanoyl-[acp] + NAD+ <=> trans-Hex-2-enoyl-[acp] + NADH + H+ (R04955, EC 1.3.1.9). Catalysed by enoyl-[acyl-carrier protein] reductase II: fabK.
(9) Hexanoyl-[acp] + Malonyl-[acyl-carrier protein] <=> 3-Oxooctanoyl-[acp]. Hexanoyl-[acp] + Malonyl-[acyl-carrier protein] <=> 3-Oxooctanoyl-[acp] + CO2 + Acyl-carrier protein (R04957, EC 2.3.1.179). Catalysed by 3-oxoacyl-[acyl-carrier-protein] synthase II: fabF.
(10) 3-Oxooctanoyl-[acp] <=> (3R)-3-Hydroxyoctanoyl-[acyl-carrier protein]. (3R)-3-Hydroxyoctanoyl-[acyl-carrier protein] + NADP+ <=> 3-Oxooctanoyl-[acp] + NADPH + H+ (R04536, EC 1.1.1.100). Catalysed by 3-oxoacyl-[acyl-carrier protein] reductase: fabG, SPN23F07200.
(11) (3R)-3-Hydroxyoctanoyl-[acyl-carrier protein] <=> trans-Oct-2-enoyl-[acp]. (3R)-3-Hydroxyoctanoyl-[acyl-carrier protein] <=> trans-Oct-2-enoyl-[acp] + H2O (R04537, EC 4.2.1.59). Catalysed by 3-hydroxyacyl-[acyl-carrier-protein] dehydratase: fabZ.
(12) trans-Oct-2-enoyl-[acp] <=> Octanoyl-[acp]. Octanoyl-[acp] + NAD+ <=> trans-Oct-2-enoyl-[acp] + NADH + H+ (R04958, EC 1.3.1.9). Catalysed by enoyl-[acyl-carrier protein] reductase II: fabK.
(13) Octanoyl-[acp] + Malonyl-[acyl-carrier protein] <=> 3-Oxodecanoyl-[acp]. Octanoyl-[acp] + Malonyl-[acyl-carrier protein] <=> 3-Oxodecanoyl-[acp] + CO2 + Acyl-carrier protein (R04960, EC 2.3.1.179). Catalysed by 3-oxoacyl-[acyl-carrier-protein] synthase II: fabF.
(14) 3-Oxodecanoyl-[acp] <=> (3R)-3-Hydroxydecanoyl-[acyl-carrier protein]. (3R)-3-Hydroxydecanoyl-[acyl-carrier protein] + NADP+ <=> 3-Oxodecanoyl-[acp] + NADPH (R04534, EC 1.1.1.100). Catalysed by 3-oxoacyl-[acyl-carrier protein] reductase: fabG, SPN23F07200.
(15) (3R)-3-Hydroxydecanoyl-[acyl-carrier protein] <=> trans-Dec-2-enoyl-[acp]. (3R)-3-Hydroxydecanoyl-[acyl-carrier protein] <=> trans-Dec-2-enoyl-[acp] + H2O (R04535, EC 4.2.1.59). Catalysed by 3-hydroxyacyl-[acyl-carrier-protein] dehydratase: fabZ.
(16) trans-Dec-2-enoyl-[acp] <=> Decanoyl-[acp]. Decanoyl-[acp] + NAD+ <=> trans-Dec-2-enoyl-[acp] + NADH + H+ (R04961, EC 1.3.1.9). Catalysed by enoyl-[acyl-carrier protein] reductase II: fabK.
(17) Decanoyl-[acp] + Malonyl-[acyl-carrier protein] <=> 3-Oxododecanoyl-[acp]. Decanoyl-[acp] + Malonyl-[acyl-carrier protein] <=> 3-Oxododecanoyl-[acp] + CO2 + Acyl-carrier protein (R04963, EC 2.3.1.179). Catalysed by 3-oxoacyl-[acyl-carrier-protein] synthase II: fabF.
(18) 3-Oxododecanoyl-[acp] <=> (3R)-3-Hydroxydodecanoyl-[acyl-carrier protein]. (3R)-3-Hydroxydodecanoyl-[acyl-carrier protein] + NADP+ <=> 3-Oxododecanoyl-[acp] + NADPH + H+ (R04964, EC 1.1.1.100). Catalysed by 3-oxoacyl-[acyl-carrier protein] reductase: fabG, SPN23F07200.
(19) (3R)-3-Hydroxydodecanoyl-[acyl-carrier protein] <=> trans-Dodec-2-enoyl-[acp]. (3R)-3-Hydroxydodecanoyl-[acyl-carrier protein] <=> trans-Dodec-2-enoyl-[acp] + H2O (R04965, EC 4.2.1.59). Catalysed by 3-hydroxyacyl-[acyl-carrier-protein] dehydratase: fabZ.
(20) trans-Dodec-2-enoyl-[acp] <=> Dodecanoyl-[acyl-carrier protein]. Dodecanoyl-[acyl-carrier protein] + NAD+ <=> trans-Dodec-2-enoyl-[acp] + NADH + H+ (R04724, EC 1.3.1.9). Catalysed by enoyl-[acyl-carrier protein] reductase II: fabK.
(21) Dodecanoyl-[acyl-carrier protein] + Malonyl-[acyl-carrier protein] <=> 3-Oxotetradecanoyl-[acp]. Dodecanoyl-[acyl-carrier protein] + Malonyl-[acyl-carrier protein] <=> 3-Oxotetradecanoyl-[acp] + CO2 + Acyl-carrier protein (R04726, EC 2.3.1.179). Catalysed by 3-oxoacyl-[acyl-carrier-protein] synthase II: fabF.
(22) 3-Oxotetradecanoyl-[acp] <=> (3R)-3-Hydroxytetradecanoyl-[acyl-carrier protein]. (3R)-3-Hydroxytetradecanoyl-[acyl-carrier protein] + NADP+ <=> 3-Oxotetradecanoyl-[acp] + NADPH + H+ (R04566, EC 1.1.1.100). Catalysed by 3-oxoacyl-[acyl-carrier protein] reductase: fabG, SPN23F07200.
(23) (3R)-3-Hydroxytetradecanoyl-[acyl-carrier protein] <=> trans-Tetradec-2-enoyl-[acp]. (3R)-3-Hydroxytetradecanoyl-[acyl-carrier protein] <=> trans-Tetradec-2-enoyl-[acp] + H2O (R04568, EC 4.2.1.59). Catalysed by 3-hydroxyacyl-[acyl-carrier-protein] dehydratase: fabZ.
(24) trans-Tetradec-2-enoyl-[acp] <=> Tetradecanoyl-[acp]. Tetradecanoyl-[acp] + NAD+ <=> trans-Tetradec-2-enoyl-[acp] + NADH + H+ (R04966, EC 1.3.1.9). Catalysed by enoyl-[acyl-carrier protein] reductase II: fabK.
(25) Tetradecanoyl-[acp] + Malonyl-[acyl-carrier protein] <=> 3-Oxohexadecanoyl-[acp]. Tetradecanoyl-[acp] + Malonyl-[acyl-carrier protein] <=> 3-Oxohexadecanoyl-[acp] + CO2 + Acyl-carrier protein (R04968, EC 2.3.1.179). Catalysed by 3-oxoacyl-[acyl-carrier-protein] synthase II: fabF.
(26) 3-Oxohexadecanoyl-[acp] <=> (3R)-3-Hydroxypalmitoyl-[acyl-carrier protein]. (3R)-3-Hydroxypalmitoyl-[acyl-carrier protein] + NADP+ <=> 3-Oxohexadecanoyl-[acp] + NADPH + H+ (R04543, EC 1.1.1.100). Catalysed by 3-oxoacyl-[acyl-carrier protein] reductase: fabG, SPN23F07200.
(27) (3R)-3-Hydroxypalmitoyl-[acyl-carrier protein] <=> trans-Hexadec-2-enoyl-[acp]. (3R)-3-Hydroxypalmitoyl-[acyl-carrier protein] <=> trans-Hexadec-2-enoyl-[acp] + H2O (R04544, EC 4.2.1.59). Catalysed by 3-hydroxyacyl-[acyl-carrier-protein] dehydratase: fabZ.
(28) trans-Hexadec-2-enoyl-[acp] <=> Hexadecanoyl-[acp]. Hexadecanoyl-[acp] + NAD+ <=> trans-Hexadec-2-enoyl-[acp] + NADH + H+ (R04969, EC 1.3.1.9). Catalysed by enoyl-[acyl-carrier protein] reductase II: fabK.

Reaction sequence 2
(1) Pyruvate <=> (S)-2-Acetolactate. (S)-2-Acetolactate + CO2 <=> 2 Pyruvate (R00226, EC 2.2.1.6). Catalysed by acetolactate synthase I/II/III large subunit: alsS (SPN23F04170); acetolactate synthase I/III small subunit: ilvH (SPN23F04180).
(2) (S)-2-Acetolactate <=> 3-Hydroxy-3-methyl-2-oxobutanoic acid (R05071, EC 1.1.1.86). Catalysed by ketol-acid reductoisomerase: ilvC (SPN23F04190).
(3) 3-Hydroxy-3-methyl-2-oxobutanoic acid => (R)-2,3-Dihydroxy-3-methylbutanoate. (R)-2,3-Dihydroxy-3-methylbutanoate + NADP+ <=> 3-Hydroxy-3-methyl-2-oxobutanoic acid + NADPH + H+ (R04440, EC 1.1.1.86). Catalysed by ketol-acid reductoisomerase: ilvC.
- Alternative to steps 2-3: (S)-2-Acetolactate => (R)-2,3-Dihydroxy-3-methylbutanoate. (R)-2,3-Dihydroxy-3-methylbutanoate + NADP+ <=> (S)-2-Acetolactate + NADPH + H+ (R04439, EC 1.1.1.86). Catalysed by ketol-acid reductoisomerase: ilvC.
(4) (R)-2,3-Dihydroxy-3-methylbutanoate <=> 3-Methyl-2-oxobutanoic acid. (R)-2,3-Dihydroxy-3-methylbutanoate <=> 3-Methyl-2-oxobutanoic acid + H2O (R04441, EC 4.2.1.9). Catalysed by dihydroxy-acid dehydratase: ilvD (SPN23F21580).
(5) 3-Methyl-2-oxobutanoic acid <=> L-Valine. L-Valine + 2-Oxoglutarate <=> 3-Methyl-2-oxobutanoic acid + L-Glutamate (R01214, EC 2.6.1.42). Catalysed by branched-chain amino acid aminotransferase: SPN23F07770.
(6) New starting compound: 2-Oxobutanoate <=> (S)-2-Aceto-2-hydroxybutanoate. Pyruvate + 2-Oxobutanoate <=> (S)-2-Aceto-2-hydroxybutanoate + CO2 (R08648, EC 2.2.1.6). Catalysed by acetolactate synthase I/II/III large subunit: alsS; acetolactate synthase I/III small subunit: ilvH.
(7) (S)-2-Aceto-2-hydroxybutanoate <=> (R)-3-Hydroxy-3-methyl-2-oxopentanoate (R05069, EC 1.1.1.86). Catalysed by ketol-acid reductoisomerase: ilvC.
(8) (R)-3-Hydroxy-3-methyl-2-oxopentanoate => (R)-2,3-Dihydroxy-3-methylpentanoate. (R)-2,3-Dihydroxy-3-methylpentanoate + NADP+ <=> (R)-3-Hydroxy-3-methyl-2-oxopentanoate + NADPH + H+ (R05068, EC 1.1.1.86). Catalysed by ketol-acid reductoisomerase: ilvC.
(9) (R)-2,3-Dihydroxy-3-methylpentanoate <=> (S)-3-Methyl-2-oxopentanoic acid. (R)-2,3-Dihydroxy-3-methylpentanoate <=> (S)-3-Methyl-2-oxopentanoic acid + H2O (R05070, EC 4.2.1.9). Catalysed by dihydroxy-acid dehydratase: ilvD.
(10) (S)-3-Methyl-2-oxopentanoic acid <=> L-Isoleucine. L-Isoleucine + 2-Oxoglutarate <=> (S)-3-Methyl-2-oxopentanoic acid + L-Glutamate (R02199, EC 2.6.1.42). Catalysed by branched-chain amino acid aminotransferase: SPN23F07770.

Reaction sequence 3
(1) 5-Phospho-alpha-D-ribose 1-diphosphate + L-Glutamine <=> 5-Phosphoribosylamine. 5-Phosphoribosylamine + Diphosphate + L-Glutamate <=> L-Glutamine + 5-Phospho-alpha-D-ribose 1-diphosphate + H2O (R01072, EC 2.4.2.14). Catalysed by amidophosphoribosyltransferase: purF (SPN23F00630).
(2) 5-Phosphoribosylamine <=> 5'-Phosphoribosylglycinamide. ATP + 5-Phosphoribosylamine + Glycine <=> ADP + Orthophosphate + 5'-Phosphoribosylglycinamide (R04144, EC 6.3.4.13). Catalysed by phosphoribosylamine---glycine ligase: purD (SPN23F00680).
(3) 5'-Phosphoribosylglycinamide <=> 5'-Phosphoribosyl-N-formylglycinamide. 10-Formyltetrahydrofolate + 5'-Phosphoribosylglycinamide <=> Tetrahydrofolate + 5'-Phosphoribosyl-N-formylglycinamide (R04325, EC 2.1.2.2). Catalysed by phosphoribosylglycinamide formyltransferase 1: purN (SPN23F00650).
(4) 5'-Phosphoribosyl-N-formylglycinamide <=> 2-(Formamido)-N1-(5'-phosphoribosyl)acetamidine. ATP + 5'-Phosphoribosyl-N-formylglycinamide + L-Glutamine + H2O <=> ADP + Orthophosphate + 2-(Formamido)-N1-(5'-phosphoribosyl)acetamidine + L-Glutamate (R04463, EC 6.3.5.3). Catalysed by phosphoribosylformylglycinamidine synthase: SPN23F00620.
(5) 2-(Formamido)-N1-(5'-phosphoribosyl)acetamidine <=> Aminoimidazole ribotide. ATP + 2-(Formamido)-N1-(5'-phosphoribosyl)acetamidine <=> ADP + Orthophosphate + Aminoimidazole ribotide (R04208, EC 6.3.3.1). Catalysed by phosphoribosylformylglycinamidine cyclo-ligase: purM (SPN23F00640).
(6) Aminoimidazole ribotide <=> 5-Carboxyamino-1-(5-phospho-D-ribosyl)imidazole. ATP + Aminoimidazole ribotide + HCO3- <=> ADP + Orthophosphate + 5-Carboxyamino-1-(5-phospho-D-ribosyl)imidazole (R07404, EC 6.3.4.18). Catalysed by 5-(carboxyamino)imidazole ribonucleotide synthase: purK (SPN23F00700).
(7) 5-Carboxyamino-1-(5-phospho-D-ribosyl)imidazole <=> 1-(5-Phospho-D-ribosyl)-5-amino-4-imidazolecarboxylate (R07405, EC 5.4.99.18). Catalysed by 5-(carboxyamino)imidazole ribonucleotide mutase: purE (SPN23F00690).
(8) 1-(5-Phospho-D-ribosyl)-5-amino-4-imidazolecarboxylate <=> 1-(5'-Phosphoribosyl)-5-amino-4-(N-succinocarboxamide)-imidazole. ATP + 1-(5-Phospho-D-ribosyl)-5-amino-4-imidazolecarboxylate + L-Aspartate <=> ADP + Orthophosphate + 1-(5'-Phosphoribosyl)-5-amino-4-(N-succinocarboxamide)-imidazole (R04591, EC 6.3.2.6). Catalysed by phosphoribosylaminoimidazole-succinocarboxamide synthase: purC (SPN23F00610).
(9) 1-(5'-Phosphoribosyl)-5-amino-4-(N-succinocarboxamide)-imidazole <=> 1-(5'-Phosphoribosyl)-5-amino-4-imidazolecarboxamide. 1-(5'-Phosphoribosyl)-5-amino-4-(N-succinocarboxamide)-imidazole <=> Fumarate + 1-(5'-Phosphoribosyl)-5-amino-4-imidazolecarboxamide (R04559, EC 4.3.2.2). Catalysed by adenylosuccinate lyase: purB (SPN23F00720).
(10) 1-(5'-Phosphoribosyl)-5-amino-4-imidazolecarboxamide <=> 1-(5'-Phosphoribosyl)-5-formamido-4-imidazolecarboxamide. 10-Formyltetrahydrofolate + 1-(5'-Phosphoribosyl)-5-amino-4-imidazolecarboxamide <=> Tetrahydrofolate + 1-(5'-Phosphoribosyl)-5-formamido-4-imidazolecarboxamide (R04560, EC 2.1.2.3). Catalysed by phosphoribosylaminoimidazolecarboxamide formyltransferase / IMP cyclohydrolase: purH (SPN23F00670).
(11) 1-(5'-Phosphoribosyl)-5-formamido-4-imidazolecarboxamide <=> IMP. IMP + H2O <=> 1-(5'-Phosphoribosyl)-5-formamido-4-imidazolecarboxamide (R01127, EC 3.5.4.10). Catalysed by phosphoribosylaminoimidazolecarboxamide formyltransferase / IMP cyclohydrolase: purH.

Reaction sequence 4
(1) alpha-D-Glucose <=> alpha-D-Glucose 6-phosphate. ATP + alpha-D-Glucose <=> ADP + alpha-D-Glucose 6-phosphate (R01786, EC 2.7.1.2). Catalysed by glucokinase: glkA (SPN23F06040).
(2) alpha-D-Glucose 6-phosphate <=> D-Fructose 6-phosphate (R13199, EC 5.3.1.9). Catalysed by glucose-6-phosphate isomerase: pgi (SPN23F20950).
(3) D-Fructose 6-phosphate <=> D-Fructose 1,6-bisphosphate. ATP + D-Fructose 6-phosphate <=> ADP + D-Fructose 1,6-bisphosphate (R00756, EC 2.7.1.11). Catalysed by 6-phosphofructokinase 1: pfk (SPN23F08180).
(4) D-Fructose 1,6-bisphosphate <=> Glycerone phosphate + D-Glyceraldehyde 3-phosphate (R01068, EC 4.1.2.13). Catalysed by fructose-bisphosphate aldolase, class II: fba (SPN23F05450).
(5) Glycerone phosphate <=> D-Glyceraldehyde 3-phosphate. D-Glyceraldehyde 3-phosphate <=> Glycerone phosphate (R01015, EC 5.3.1.1). Catalysed by triosephosphate isomerase (TIM): tpi (SPN23F15910).
(6) D-Glyceraldehyde 3-phosphate <=> 3-Phospho-D-glyceroyl phosphate. D-Glyceraldehyde 3-phosphate + Orthophosphate + NAD+ <=> 3-Phospho-D-glyceroyl phosphate + NADH + H+ (R01061, EC 1.2.1.12). Catalysed by glyceraldehyde 3-phosphate dehydrogenase (phosphorylating): plr (SPN23F20330).
(7) 3-Phospho-D-glyceroyl phosphate <=> 3-Phospho-D-glycerate. ATP + 3-Phospho-D-glycerate <=> ADP + 3-Phospho-D-glyceroyl phosphate (R01512, EC 2.7.2.3). Catalysed by phosphoglycerate kinase: pgk (SPN23F04530).
(8) 3-Phospho-D-glycerate <=> 2-Phospho-D-glycerate. 2-Phospho-D-glycerate <=> 3-Phospho-D-glycerate (R01518, EC 5.4.2.11). Catalysed by 2,3-bisphosphoglycerate-dependent phosphoglycerate mutase: gpmA (SPN23F16570).
(9) 2-Phospho-D-glycerate <=> Phosphoenolpyruvate. 2-Phospho-D-glycerate <=> Phosphoenolpyruvate + H2O (R00658, EC 4.2.1.11). Catalysed by enolase 1/2/3: eno (SPN23F10490).
(10) Phosphoenolpyruvate <=> Pyruvate. ATP + Pyruvate <=> ADP + Phosphoenolpyruvate (R00200, EC 2.7.1.40). Catalysed by pyruvate kinase: pyk (SPN23F08190).

Reaction sequence 5
(1) GTP <=> 2,5-Diamino-6-(5-phospho-D-ribosylamino)pyrimidin-4(3H)-one. GTP + 4 H2O <=> Formate + 2,5-Diamino-6-(5-phospho-D-ribosylamino)pyrimidin-4(3H)-one + 2 Orthophosphate (R00425, EC 3.5.4.25). Catalysed by 3,4-dihydroxy 2-butanone 4-phosphate synthase / GTP cyclohydrolase II: ribA (SPN23F01730).
(2) 2,5-Diamino-6-(5-phospho-D-ribosylamino)pyrimidin-4(3H)-one <=> 5-Amino-6-(5'-phosphoribosylamino)uracil. 2,5-Diamino-6-(5-phospho-D-ribosylamino)pyrimidin-4(3H)-one + H2O <=> 5-Amino-6-(5'-phosphoribosylamino)uracil + Ammonia (R03459, EC 3.5.4.26). Catalysed by diaminohydroxyphosphoribosylaminopyrimidine deaminase / 5-amino-6-(5-phosphoribosylamino)uracil reductase: ribD (SPN23F01750).
(3) 5-Amino-6-(5'-phosphoribosylamino)uracil <=> 5-Amino-6-(5'-phospho-D-ribitylamino)uracil. 5-Amino-6-(5'-phospho-D-ribitylamino)uracil + NADP+ <=> 5-Amino-6-(5'-phosphoribosylamino)uracil + NADPH + H+ (R03458, EC 1.1.1.193). Catalysed by diaminohydroxyphosphoribosylaminopyrimidine deaminase / 5-amino-6-(5-phosphoribosylamino)uracil reductase: ribD.
(4) 5-Amino-6-(5'-phospho-D-ribitylamino)uracil <=> 5-Amino-6-(1-D-ribitylamino)uracil. 5-Amino-6-(5'-phospho-D-ribitylamino)uracil + H2O <=> 5-Amino-6-(1-D-ribitylamino)uracil + Orthophosphate (R07280, EC 3.1.3.104). Catalysed by 5-amino-6-(5-phospho-D-ribitylamino)uracil phosphatase: SPN23F02750.
(5) New starting compound: D-Ribulose 5-phosphate <=> L-3,4-Dihydroxybutan-2-one 4-phosphate. D-Ribulose 5-phosphate <=> L-3,4-Dihydroxybutan-2-one 4-phosphate + Formate (R07281, EC 4.1.99.12). Catalysed by 3,4-dihydroxy 2-butanone 4-phosphate synthase / GTP cyclohydrolase II: ribA.
(6) 5-Amino-6-(1-D-ribitylamino)uracil + L-3,4-Dihydroxybutan-2-one 4-phosphate <=> 6,7-Dimethyl-8-(D-ribityl)lumazine. 5-Amino-6-(1-D-ribitylamino)uracil + L-3,4-Dihydroxybutan-2-one 4-phosphate <=> 6,7-Dimethyl-8-(D-ribityl)lumazine + 2 H2O + Orthophosphate (R04457, EC 2.5.1.78). Catalysed by 6,7-dimethyl-8-ribityllumazine synthase: ribH (SPN23F01720).
(7) 6,7-Dimethyl-8-(D-ribityl)lumazine <=> Riboflavin. 2 6,7-Dimethyl-8-(D-ribityl)lumazine <=> Riboflavin + 5-Amino-6-(1-D-ribitylamino)uracil (R00066, EC 2.5.1.9). Catalysed by riboflavin synthase: ribE (SPN23F01740).
(8) Riboflavin <=> FMN. ATP + Riboflavin <=> ADP + FMN (R00549, EC 2.7.1.26). Catalysed by riboflavin kinase / FMN adenylyltransferase: ribC (SPN23F10310).
(9) FMN <=> FAD. ATP + FMN <=> Diphosphate + FAD (R00161, EC 2.7.7.2). Catalysed by riboflavin kinase / FMN adenylyltransferase: ribC.

Reaction sequence 6 (genes listed for only part of it)
(1) L-Aspartate <=> 4-Phospho-L-aspartate. ATP + L-Aspartate <=> ADP + 4-Phospho-L-aspartate (R00480, EC 2.7.2.4). Catalysed by aspartate kinase: SPN23F03890.
(2) 4-Phospho-L-aspartate <=> L-Aspartate 4-semialdehyde. L-Aspartate 4-semialdehyde + Orthophosphate + NADP+ <=> 4-Phospho-L-aspartate + NADPH + H+ (R02291, EC 1.2.1.11). Catalysed by aspartate-semialdehyde dehydrogenase: asd (SPN23F09380).
(3) L-Aspartate 4-semialdehyde <=> L-Homoserine. L-Homoserine + NAD+ <=> L-Aspartate 4-semialdehyde + NADH + H+ (R01773, EC 1.1.1.3). Catalysed by homoserine dehydrogenase: hom (SPN23F13270). Alternatively: L-Homoserine + NADP+ <=> L-Aspartate 4-semialdehyde + NADPH + H+ (R01775, EC 1.1.1.3). Catalysed by homoserine dehydrogenase: hom.
(4) L-Homoserine <=> O-Succinyl-L-homoserine. Succinyl-CoA + L-Homoserine <=> CoA + O-Succinyl-L-homoserine (R01777, EC 2.3.1.46). Catalysed by homoserine O-succinyltransferase/O-acetyltransferase: metA (SPN23F15930).
(5) O-Succinyl-L-homoserine <=> L-Cystathionine. O-Succinyl-L-homoserine + L-Cysteine <=> L-Cystathionine + Succinate (R03260, EC 2.5.1.48). Catalysed by cystathionine gamma-synthase: SPN23F14890.
(6) From the product of step 3: L-Homoserine <=> O-Phospho-L-homoserine. ATP + L-Homoserine <=> ADP + O-Phospho-L-homoserine (R01771, EC 2.7.1.39). Catalysed by homoserine kinase: thrB (SPN23F13260).
(7) O-Phospho-L-homoserine <=> L-Cystathionine. Reaction R13363. No gene is listed for this step.
(8) L-Cystathionine <=> L-Homocysteine. L-Cystathionine + H2O <=> L-Homocysteine + Ammonia + Pyruvate (R01286, EC 4.4.1.13). Catalysed by cysteine-S-conjugate beta-lyase: SPN23F14880.
(9) L-Homocysteine <=> L-Methionine. 5-Methyltetrahydropteroyltri-L-glutamate + L-Homocysteine <=> Tetrahydropteroyltri-L-glutamate + L-Methionine (R04405, EC 2.1.1.14). Catalysed by 5-methyltetrahydropteroyltriglutamate--homocysteine methyltransferase: metE (SPN23F05290).

Reaction sequence 7
(1) ADP <=> dADP. dADP + Thioredoxin disulfide + H2O <=> Thioredoxin + ADP (R02017, EC 1.17.4.1). Catalysed by ribonucleoside-diphosphate reductase alpha chain: SPN23F10810; ribonucleoside-diphosphate reductase beta chain: SPN23F10820.
(2) dADP <=> dATP. ATP + dADP <=> ADP + dATP (R01137, EC 2.7.4.6). Catalysed by nucleoside-diphosphate kinase: ndk (SPN23F19800).
(3) New starting compound: GDP <=> dGDP. dGDP + Thioredoxin disulfide + H2O <=> GDP + Thioredoxin (R02019, EC 1.17.4.1). Catalysed by ribonucleoside-diphosphate reductase alpha chain: SPN23F10810; ribonucleoside-diphosphate reductase beta chain: SPN23F10820.
(4) dGDP <=> dGTP. ATP + dGDP <=> ADP + dGTP (R01857, EC 2.7.4.6). Catalysed by nucleoside-diphosphate kinase: ndk.
(5) New starting compound: CDP <=> dCDP. dCDP + Thioredoxin disulfide + H2O <=> Thioredoxin + CDP (R02024, EC 1.17.4.1). Catalysed by ribonucleoside-diphosphate reductase alpha chain: SPN23F10810; ribonucleoside-diphosphate reductase beta chain: SPN23F10820.
(6) dCDP <=> dCTP. ATP + dCDP <=> ADP + dCTP (R02326, EC 2.7.4.6). Catalysed by nucleoside-diphosphate kinase: ndk.
(7) New starting compound: UDP <=> dUDP. dUDP + Thioredoxin disulfide + H2O <=> Thioredoxin + UDP (R02018, EC 1.17.4.1). Catalysed by ribonucleoside-diphosphate reductase alpha chain: SPN23F10810; ribonucleoside-diphosphate reductase beta chain: SPN23F10820.
(8) dUDP <=> dUTP. ATP + dUDP <=> ADP + dUTP (R02331, EC 2.7.4.6). Catalysed by nucleoside-diphosphate kinase: ndk.

Reaction sequence 8
(1) D-Fructose 6-phosphate <=> D-Glucosamine 6-phosphate. L-Glutamine + D-Fructose 6-phosphate <=> L-Glutamate + D-Glucosamine 6-phosphate (R00768, EC 2.6.1.16). Catalysed by glutamine---fructose-6-phosphate transaminase (isomerizing): glmS (SPN23F02540).
(2) D-Glucosamine 6-phosphate <=> alpha-D-Glucosamine 1-phosphate. alpha-D-Glucosamine 1-phosphate <=> D-Glucosamine 6-phosphate (R02060, EC 5.4.2.10). Catalysed by phosphoglucosamine mutase: SPN23F15250.
(3) alpha-D-Glucosamine 1-phosphate <=> N-Acetyl-alpha-D-glucosamine 1-phosphate. Acetyl-CoA + alpha-D-Glucosamine 1-phosphate <=> CoA + N-Acetyl-alpha-D-glucosamine 1-phosphate (R05332, EC 2.3.1.157). Catalysed by bifunctional UDP-N-acetylglucosamine pyrophosphorylase / glucosamine-1-phosphate N-acetyltransferase: gcaD (SPN23F09130).
(4) N-Acetyl-alpha-D-glucosamine 1-phosphate <=> UDP-N-acetyl-alpha-D-glucosamine. UTP + N-Acetyl-alpha-D-glucosamine 1-phosphate <=> Diphosphate + UDP-N-acetyl-alpha-D-glucosamine (R00416, EC 2.7.7.23). Catalysed by bifunctional UDP-N-acetylglucosamine pyrophosphorylase / glucosamine-1-phosphate N-acetyltransferase: gcaD.
(5) UDP-N-acetyl-alpha-D-glucosamine <=> UDP-N-acetyl-3-(1-carboxyvinyl)-D-glucosamine. Phosphoenolpyruvate + UDP-N-acetyl-alpha-D-glucosamine <=> UDP-N-acetyl-3-(1-carboxyvinyl)-D-glucosamine + Orthophosphate (R00660, EC 2.5.1.7). Catalysed by UDP-N-acetylglucosamine 1-carboxyvinyltransferase: murZ (SPN23F10020), murA1 (SPN23F19860).
(6) UDP-N-acetyl-3-(1-carboxyvinyl)-D-glucosamine <=> UDP-N-acetylmuramate. UDP-N-acetylmuramate + NAD+ <=> UDP-N-acetyl-3-(1-carboxyvinyl)-D-glucosamine + NADH + H+ (R03191, EC 1.3.1.98). Catalysed by UDP-N-acetylmuramate dehydrogenase: murB (SPN23F13540). Alternatively: UDP-N-acetylmuramate + NADP+ <=> UDP-N-acetyl-3-(1-carboxyvinyl)-D-glucosamine + NADPH + H+ (R03192, EC 1.3.1.98). Catalysed by UDP-N-acetylmuramate dehydrogenase: murB.

Reaction sequence 9
(1) Chorismate <=> Anthranilate. Chorismate + Ammonia <=> Anthranilate + Pyruvate + H2O (R00985, EC 4.1.3.27). Catalysed by anthranilate synthase component I: trpE (SPN23F18370); anthranilate synthase component II: trpG (SPN23F18360). Alternatively: Chorismate + L-Glutamine <=> Anthranilate + Pyruvate + L-Glutamate (R00986, EC 4.1.3.27). Catalysed by anthranilate synthase component I: trpE; anthranilate synthase component II: trpG.
(2) Anthranilate <=> N-(5-Phospho-D-ribosyl)anthranilate. N-(5-Phospho-D-ribosyl)anthranilate + Diphosphate <=> Anthranilate + 5-Phospho-alpha-D-ribose 1-diphosphate (R01073, EC 2.4.2.18). Catalysed by anthranilate phosphoribosyltransferase: trpD (SPN23F18350).
(3) N-(5-Phospho-D-ribosyl)anthranilate <=> 1-(2-Carboxyphenylamino)-1-deoxy-D-ribulose 5-phosphate (R03509, EC 5.3.1.24). Catalysed by phosphoribosylanthranilate isomerase: trpF (SPN23F18330).
(4) 1-(2-Carboxyphenylamino)-1-deoxy-D-ribulose 5-phosphate <=> Indoleglycerol phosphate. 1-(2-Carboxyphenylamino)-1-deoxy-D-ribulose 5-phosphate <=> Indoleglycerol phosphate + CO2 + H2O (R03508, EC 4.1.1.48). Catalysed by indole-3-glycerol phosphate synthase: trpC (SPN23F18340).
(5) Indoleglycerol phosphate <=> L-Tryptophan. L-Serine + Indoleglycerol phosphate <=> L-Tryptophan + D-Glyceraldehyde 3-phosphate + H2O (R02722, EC 4.2.1.20). Catalysed by tryptophan synthase alpha chain: trpA (SPN23F18310); tryptophan synthase beta chain: trpB (SPN23F18320).

Reaction sequence 10
(1) UDP <=> dUDP. Reaction R02018 (SPN23F10810, SPN23F10820), as in step 7 of reaction sequence 7.
(2) dUDP <=> dUTP. Reaction R02331 (ndk), as in step 8 of reaction sequence 7.
(3) dUTP <=> dUMP. dUTP + H2O <=> dUMP + Diphosphate (R02100, EC 3.6.1.23). Catalysed by dUTP diphosphatase: SPN23F00390.
(4) dUMP <=> dTMP. dUMP + 5,10-Methylenetetrahydrofolate <=> Dihydrofolate + dTMP (R02101, EC 2.1.1.45). Catalysed by thymidylate synthase: thyA (SPN23F06050).
(5) dTMP <=> dTDP. ATP + dTMP <=> ADP + dTDP (R02094, EC 2.7.4.9). Catalysed by dTMP kinase: tmk (SPN23F08570).
(6) dTDP <=> dTTP. ATP + dTDP <=> ADP + dTTP (R02093, EC 2.7.4.6). Catalysed by nucleoside-diphosphate kinase: ndk.

Reaction sequence 11
(1) IMP <=> Xanthosine 5'-phosphate. IMP + NAD+ + H2O <=> Xanthosine 5'-phosphate + NADH + H+ (R01130, EC 1.1.1.205). Catalysed by IMP dehydrogenase: guaB (SPN23F22610).
(2) Xanthosine 5'-phosphate <=> GMP. ATP + Xanthosine 5'-phosphate + Ammonia <=> AMP + Diphosphate + GMP (R01230, EC 6.3.5.2). Catalysed by GMP synthase (glutamine-hydrolysing): guaA (SPN23F14100). Alternatively: ATP + Xanthosine 5'-phosphate + L-Glutamine + H2O <=> AMP + Diphosphate + GMP + L-Glutamate (R01231, EC 6.3.5.2). Catalysed by GMP synthase (glutamine-hydrolysing): guaA.
(3) GMP <=> GDP. ATP + GMP <=> ADP + GDP (R00332, EC 2.7.4.8). Catalysed by guanylate kinase: gmk (SPN23F17410).
(4) GDP <=> GTP. ATP + GDP <=> ADP + GTP (R00330, EC 2.7.4.6). Catalysed by nucleoside-diphosphate kinase: ndk.

Reaction sequence 12
(1) UMP <=> UDP. ATP + UMP <=> ADP + UDP (R00158, EC 2.7.4.22). Catalysed by uridylate kinase: pyrH (SPN23F08660).
(2) UDP <=> UTP. ATP + UDP <=> ADP + UTP (R00156, EC 2.7.4.6). Catalysed by nucleoside-diphosphate kinase: ndk.
(3) UTP <=> CTP. ATP + UTP + Ammonia <=> ADP + Orthophosphate + CTP (R00571, EC 6.3.4.2). Catalysed by CTP synthase: pyrG (SPN23F04500). Alternatively: ATP + UTP + L-Glutamine + H2O <=> ADP + Orthophosphate + CTP + L-Glutamate (R00573, EC 6.3.4.2). Catalysed by CTP synthase: pyrG.
(4) CTP <=> CDP. ATP + CDP <=> ADP + CTP (R00570, EC 2.7.4.6). Catalysed by nucleoside-diphosphate kinase: ndk.

Reaction sequence 13
(1) beta-D-Glucose 6-phosphate <=> D-Glucono-1,5-lactone 6-phosphate. beta-D-Glucose 6-phosphate + NADP+ <=> D-Glucono-1,5-lactone 6-phosphate + NADPH + H+ (R02736, EC 1.1.1.363, 1.1.1.49). Catalysed by glucose-6-phosphate 1-dehydrogenase: zwf (SPN23F11380). Alternatively: beta-D-Glucose 6-phosphate + NAD+ <=> D-Glucono-1,5-lactone 6-phosphate + NADH + H+ (R10907, EC 1.1.1.363). Catalysed by glucose-6-phosphate 1-dehydrogenase: zwf.
(2) D-Glucono-1,5-lactone 6-phosphate <=> 6-Phospho-D-gluconate. D-Glucono-1,5-lactone 6-phosphate + H2O <=> 6-Phospho-D-gluconate (R02035, EC 3.1.1.31). Catalysed by 6-phosphogluconolactonase: SPN23F14700.
(3) 6-Phospho-D-gluconate <=> D-Ribulose 5-phosphate. 6-Phospho-D-gluconate + NADP+ <=> D-Ribulose 5-phosphate + CO2 + NADPH + H+ (R01528, EC 1.1.1.44). Catalysed by 6-phosphogluconate dehydrogenase: gnd (SPN23F03470). Alternatively: 6-Phospho-D-gluconate + NAD+ <=> D-Ribulose 5-phosphate + CO2 + NADH + H+ (R10221, EC 1.1.1.343). Catalysed by 6-phosphogluconate dehydrogenase: gnd.

Reaction sequence 14
(1) IMP <=> N6-(1,2-Dicarboxyethyl)-AMP. GTP + IMP + L-Aspartate <=> GDP + Orthophosphate + N6-(1,2-Dicarboxyethyl)-AMP (R01135, EC 6.3.4.4). Catalysed by adenylosuccinate synthase: purA (SPN23F00230).
(2) N6-(1,2-Dicarboxyethyl)-AMP <=> AMP. N6-(1,2-Dicarboxyethyl)-AMP <=> Fumarate + AMP (R01083, EC 4.3.2.2). Catalysed by adenylosuccinate lyase: purB.
(3) AMP <=> ADP. ATP + AMP <=> 2 ADP (R00127, EC 2.7.4.3). Catalysed by adenylate kinase: adk (SPN23F02200).
(4) ADP <=> ATP. ATP + NDP <=> ADP + Nucleoside triphosphate (R00331, EC 2.7.4.6). Catalysed by nucleoside-diphosphate kinase: ndk.

Reaction sequence 15
(1) Tetrahydrofolate <=> 5,10-Methylenetetrahydrofolate. 5,10-Methylenetetrahydrofolate + Glycine + H2O <=> Tetrahydrofolate + L-Serine (R00945, EC 2.1.2.1). Catalysed by glycine hydroxymethyltransferase: glyA (SPN23F09470).
(2) 5,10-Methylenetetrahydrofolate <=> 5,10-Methenyltetrahydrofolate. 5,10-Methylenetetrahydrofolate + NADP+ <=> 5,10-Methenyltetrahydrofolate + NADPH (R01220, EC 1.5.1.5). Catalysed by methylenetetrahydrofolate dehydrogenase (NADP+) / methenyltetrahydrofolate cyclohydrolase: folD (SPN23F07460).
(3) 5,10-Methenyltetrahydrofolate <=> 10-Formyltetrahydrofolate. 5,10-Methenyltetrahydrofolate + H2O <=> 10-Formyltetrahydrofolate + H+ (R01655, EC 3.5.4.9). Catalysed by methylenetetrahydrofolate dehydrogenase (NADP+) / methenyltetrahydrofolate cyclohydrolase: folD.
(4) 10-Formyltetrahydrofolate <=> Tetrahydrofolate. Tetrahydrofolate + Formate + ATP <=> ADP + Orthophosphate + 10-Formyltetrahydrofolate (R00943, EC 6.3.4.3). Catalysed by formate--tetrahydrofolate ligase: fhs1 (SPN23F11250).

Reaction sequence 16
(1) Pantothenate <=> D-4'-Phosphopantothenate. ATP + Pantothenate <=> ADP + D-4'-Phosphopantothenate (R03018, EC 2.7.1.33). Catalysed by type I pantothenate kinase: coaA (SPN23F07600).
(2) D-4'-Phosphopantothenate <=> (R)-4'-Phosphopantothenoyl-L-cysteine. CTP + D-4'-Phosphopantothenate + L-Cysteine <=> CMP + Diphosphate + (R)-4'-Phosphopantothenoyl-L-cysteine (R04231, EC 6.3.2.5). Catalysed by phosphopantothenate---cysteine ligase (CTP): dpfB (SPN23F11260).
(3) (R)-4'-Phosphopantothenoyl-L-cysteine <=> Pantetheine 4'-phosphate. (R)-4'-Phosphopantothenoyl-L-cysteine <=> Pantetheine 4'-phosphate + CO2 (R03269, EC 4.1.1.36). Catalysed by phosphopantothenoylcysteine decarboxylase: coaC (SPN23F11270).
(4) Pantetheine 4'-phosphate <=> Dephospho-CoA. ATP + Pantetheine 4'-phosphate <=> Diphosphate + Dephospho-CoA (R03035, EC 2.7.7.3). Catalysed by pantetheine-phosphate adenylyltransferase: coaD (SPN23F19890).
(5) Dephospho-CoA <=> CoA. ATP + Dephospho-CoA <=> ADP + CoA (R00130, EC 2.7.1.24). Catalysed by dephospho-CoA kinase: coaE (SPN23F08960).

Reaction sequence 17
(1) D-Galactose <=> alpha-D-Galactose (R10619, EC 5.1.3.3). Catalysed by aldose 1-epimerase: SPN23F00810.
(2) alpha-D-Galactose <=> alpha-D-Galactose 1-phosphate. ATP + alpha-D-Galactose <=> ADP + alpha-D-Galactose 1-phosphate (R01092, EC 2.7.1.6). Catalysed by galactokinase: galK (SPN23F18680).
(3) alpha-D-Galactose 1-phosphate + UDP-glucose <=> UDP-alpha-D-galactose + D-Glucose 1-phosphate. UDP-glucose + alpha-D-Galactose 1-phosphate <=> D-Glucose 1-phosphate + UDP-alpha-D-galactose (R00955, EC 2.7.7.12). Catalysed by UDPglucose--hexose-1-phosphate uridylyltransferase: SPN23F18470, galT (SPN23F18670).
(4) UDP-alpha-D-galactose <=> UDP-glucose. UDP-glucose <=> UDP-alpha-D-galactose (R00291, EC 5.1.3.2). Catalysed by UDP-glucose 4-epimerase: galE (SPN23F16210), galE (SPN23F18460), SPN23F18810.

Reaction sequence 18 (genes listed for only part of it)
(1) Acetyl-CoA <=> Malonyl-CoA. ATP + Acetyl-CoA + HCO3- <=> ADP + Orthophosphate + Malonyl-CoA (R00742, EC 6.4.1.2). Catalysed by acetyl-CoA carboxylase, biotin carboxylase subunit: accC (SPN23F04000); acetyl-CoA carboxylase carboxyl transferase subunit alpha: accA (SPN23F04020); acetyl-CoA carboxylase carboxyl transferase subunit beta: accD (SPN23F04010); acetyl-CoA carboxylase biotin carboxyl carrier protein: fabE (SPN23F03980).
(2) Malonyl-CoA <=> Malonyl-[acyl-carrier protein]. Malonyl-CoA + Acyl-carrier protein <=> CoA + Malonyl-[acyl-carrier protein] (R01626, EC 2.3.1.39). Catalysed by [acyl-carrier-protein] S-malonyltransferase: fabD (SPN23F03950).
(3) From the substrate of step 1: Acetyl-CoA <=> Acetyl-[acyl-carrier protein]. Reaction R01624. No gene is listed for this step.
(4) Acetyl-[acyl-carrier protein] + Malonyl-[acyl-carrier protein] <=> Acetoacetyl-[acp]. Reaction R04355 (fabF), as in step 1 of reaction sequence 1.

Name of this pathway: Metabolic pathways - Streptococcus pneumoniae ATCC 700669 (serotype 23F ST81 lineage)
KEGG pathway sne01100
Class: Pathway map
